Cysteine Metabolism in an organism or community that the file does not name
Subsystem of 3B05 (sirno/niche_expansion_data), a genome-scale metabolic model of an organism or community that the file does not name. It holds 13 reactions and 20 genes.
The model file names no subsystems; reactions are grouped by the subsystem or pathway that their identifiers have in BiGG, VMH, KEGG or MetaCyc, so a group may be only a fragment of its pathway.

reaction | equation | compartment | EC | gene rule | PMID
Alanyl aminopeptidase (cys-gly) | Cys-Gly + H2O → L-Cysteine + Glycine | cytosol | 3.4.13.18 | SEED_fig_75687_3_peg_1768 or SEED_fig_75687_3_peg_1809 or SEED_fig_75687_3_peg_758 | -
Cysteine Desulfhydrase | L-Cysteine + H2O → Hydrogen sulfide + Ammonium + Pyruvate | cytosol | 4.4.1.8 | SEED_fig_75687_3_peg_1318 or SEED_fig_75687_3_peg_764 | -
Cysteine synthase | O-Acetyl-L-serine + Hydrogen sulfide → Acetate + L-Cysteine + H+ | cytosol | 2.5.1.65 | SEED_fig_75687_3_peg_2313 or SEED_fig_75687_3_peg_2394 | -
Cysteine desulfurase | L-Cysteine → L-Alanine + Sulfur | cytosol | - | SEED_fig_75687_3_peg_1809 | -
Sulfate adenyltransferase | ATP + GTP + H2O + Sulfate → Adenosine 5'-phosphosulfate + GDP + Phosphate + Diphosphate | cytosol | 2.7.7.4 | SEED_fig_75687_3_peg_1069 or SEED_fig_75687_3_peg_2362 or SEED_fig_75687_3_peg_2820 or (SEED_fig_75687_3_peg_2362 and SEED_fig_75687_3_peg_2820) | -
Adenylyl-sulfate kinase | Adenosine 5'-phosphosulfate + ATP → ADP + H+ + 3'-Phosphoadenylyl sulfate | cytosol | 2.7.1.25 | SEED_fig_75687_3_peg_2465 | -
Phosphoadenylyl-sulfate reductase (thioredoxin) | 3'-Phosphoadenylyl sulfate + Reduced thioredoxin → 2 H+ + Adenosine 3',5'-bisphosphate + Sulfite + Oxidized thioredoxin | cytosol | 1.8.4.8 | SEED_fig_75687_3_peg_2358 or SEED_fig_75687_3_peg_420 or (SEED_fig_75687_3_peg_2358 and SEED_fig_75687_3_peg_420) | -
3',5'-bisphosphate nucleotidase | H2O + Adenosine 3',5'-bisphosphate → AMP + Phosphate | cytosol | 3.1.3.7 | SEED_fig_75687_3_peg_2654 | -
Sulfite reductase  NADPH2 | 5 H+ + 3 NADPH + Sulfite → 3 H2O + Hydrogen sulfide + 3 NADP+ | cytosol | 1.8.1.2 | SEED_fig_75687_3_peg_2067 | -
Phosphoadenylyl-sulfate reductase (glutaredoxin) | Glutaredoxin (reduced) + 3'-Phosphoadenylyl sulfate → Glutaredoxin (oxidized) + 2 H+ + Adenosine 3',5'-bisphosphate + Sulfite | cytosol | 1.8.4.8 | SEED_fig_75687_3_peg_1856 or SEED_fig_75687_3_peg_1951 or SEED_fig_75687_3_peg_2049 or SEED_fig_75687_3_peg_2358 or (SEED_fig_75687_3_peg_1856 and SEED_fig_75687_3_peg_2358) or (SEED_fig_75687_3_peg_1951 and SEED_fig_75687_3_peg_2358) or (SEED_fig_75687_3_peg_2049 and SEED_fig_75687_3_peg_2358) | -
Serine O-acetyltransferase | Acetyl-CoA + L-Serine ⇌ O-Acetyl-L-serine + CoA | cytosol | 2.3.1.30 | SEED_fig_75687_3_peg_3131 | -
O-acetyl-L-serine sulfhydrylase | O-Acetyl-L-serine + Thiosulfate → Acetate + S-Sulfo-L-cysteine | cytosol | 2.5.1.47 | SEED_fig_75687_3_peg_2313 or SEED_fig_75687_3_peg_2712 | -
S-sulfo-L-cysteine sulfite lyase | 2 Reduced glutathione + S-Sulfo-L-cysteine → L-Cysteine + Oxidized glutathione + H+ + Sulfite | cytosol | - | - | -

Genes: SEED_fig_75687_3_peg_2465, SEED_fig_75687_3_peg_1768, SEED_fig_75687_3_peg_1809, SEED_fig_75687_3_peg_758, SEED_fig_75687_3_peg_2654, SEED_fig_75687_3_peg_1318, SEED_fig_75687_3_peg_764, SEED_fig_75687_3_peg_2313, SEED_fig_75687_3_peg_2394, SEED_fig_75687_3_peg_2358, SEED_fig_75687_3_peg_420, SEED_fig_75687_3_peg_1856, SEED_fig_75687_3_peg_1951, SEED_fig_75687_3_peg_2049, SEED_fig_75687_3_peg_1069, SEED_fig_75687_3_peg_2362, SEED_fig_75687_3_peg_2820, SEED_fig_75687_3_peg_3131, SEED_fig_75687_3_peg_2712, SEED_fig_75687_3_peg_2067